One subsystem of P2_B6 (Mvgnu/glyclact), a genome-scale metabolic model of an organism or community that the file does not name: 27 reactions and 19 genes.
The model file names no subsystems; reactions are grouped by the subsystem or pathway that their identifiers have in BiGG, VMH, KEGG or MetaCyc, so a group may be only a fragment of its pathway.

- D-Alanyl-D-alanine + H2O → 2 D-Alanine in the cytosol. D-alanine-D-alanine dipeptidase (EC 3.4.13.22), encoded by PPNIJLAK_02707.
- L-alanine-L-glutamate + H2O → L-Alanine + L-Glutamate in the cytosol. L-alanyl-gamma-L-glutamate peptidase (EC 3.4.13.18), encoded by PPNIJLAK_01019.
- H2O + Two disacharide linked murein units, pentapeptide crosslinked tetrapeptide (A2pm->D-ala) (middle of chain) → Two linked disacharide pentapeptide and tetrapeptide murein units (uncrosslinked, middle of chain) in the periplasm. Murein D,D-endopeptidase (murein5px4p) (periplasm), encoded by PPNIJLAK_02036 or PPNIJLAK_02707 or PPNIJLAK_02788.
- H2O + Three disacharide linked murein units (tetrapeptide crosslinked tetrapeptide (A2pm->D-ala) & tetrapeptide corsslinked tetrapeptide (A2pm->D-ala)) (middle of chain) → Three disacharide linked murein units (tetrapeptide crosslinked tetrapeptide (A2pm->D-ala), one uncrosslinked tetrapaptide) (middle of chain) in the periplasm. Murein D,D-endopeptidase (murein4px4px4p) (periplasm), encoded by PPNIJLAK_02036 or PPNIJLAK_02707 or PPNIJLAK_02788.
- Three disacharide linked murein units (tetrapeptide crosslinked tetrapeptide (A2pm->D-ala), one uncrosslinked tetrapaptide) (middle of chain) → N-Acetyl-D-glucosamine(anhydrous)N-Acetylmuramyl-tetrapeptide + Two disacharide linked murein units, tetrapeptide corsslinked tetrapeptide (A2pm->D-ala) (middle of chain) in the periplasm. Murein lytic transglycosylase (murein4px4p4p) (periplasm), encoded by PPNIJLAK_03018.
- N-Acetyl-D-glucosamine(anhydrous)N-Acetylmuramyl-tetrapeptide + H2O → L-alanine-D-glutamate-meso-2,6-diaminoheptanedioate-D-alanine + N-Acetyl-D-glucosamine(anhydrous)N-Acetylmuramic acid in the periplasm. N-Acetyl-D-glucosamine(anhydrous)N-Acetylmuramyl-tetrapeptide amidase (periplasm), encoded by PPNIJLAK_01154.
- L-alanine-D-glutamate-meso-2,6-diaminoheptanedioate-D-alanine [periplasm] + ATP [cytosol] + H2O [cytosol] → L-alanine-D-glutamate-meso-2,6-diaminoheptanedioate-D-alanine [cytosol] + ADP [cytosol] + H+ [cytosol] + Phosphate [cytosol]. Tetrapeptide (LalaDgluMdapDala) transport via ABC system (periplasm), encoded by PPNIJLAK_00217 or PPNIJLAK_01588 or (PPNIJLAK_00995 and PPNIJLAK_03167 and PPNIJLAK_03169) or (PPNIJLAK_00995 and PPNIJLAK_03167 and PPNIJLAK_03168 and PPNIJLAK_03169) or (PPNIJLAK_00995 and PPNIJLAK_01585 and PPNIJLAK_03167 and PPNIJLAK_03168 and PPNIJLAK_03169).
- L-alanine-D-glutamate-meso-2,6-diaminoheptanedioate-D-alanine + H2O → L-alanine-D-glutamate-meso-2,6-diaminoheptanedioate + D-Alanine in the cytosol. Tetrapeptide L,D-carboxypeptidase, no gene assigned.
- L-alanine-D-glutamate-meso-2,6-diaminoheptanedioate + ATP + UDP-N-acetylmuramate → ADP + H+ + Phosphate + UDP-N-acetylmuramoyl-L-alanyl-D-gamma-glutamyl-meso-2,6-diaminopimelate in the cytosol. UDP-N-acetylmuramate:L-alanyl-gamma-D-glutamyl-meso-diaminopimelate ligase, no gene assigned.
- N-Acetyl-D-glucosamine(anhydrous)N-Acetylmuramyl-tetrapeptide [periplasm] + H+ [periplasm] → N-Acetyl-D-glucosamine(anhydrous)N-Acetylmuramyl-tetrapeptide [cytosol] + H+ [cytosol]. GlcNAc-anhMurNAc tetrapeptide transport in via proton symport (periplasm), no gene assigned.
- N-Acetyl-D-glucosamine(anhydrous)N-Acetylmuramyl-tetrapeptide + H2O → L-alanine-D-glutamate-meso-2,6-diaminoheptanedioate-D-alanine + N-Acetyl-D-glucosamine(anhydrous)N-Acetylmuramic acid in the cytosol. N-Acetyl-D-glucosamine(anhydrous)N-Acetylmuramyl-tetrapeptide amidase, encoded by PPNIJLAK_01154.
- N-Acetyl-D-glucosamine(anhydrous)N-Acetylmuramic acid + H2O → N-Acetyl-D-glucosamine + 1,6-anhydrous-N-Acetylmuramate in the cytosol. N-Acetyl-D-glucosamine(anhydrous)N-Acetylmuramyl beta -1,4-N-acetylglucosaminidase, encoded by PPNIJLAK_01915 or PPNIJLAK_02468.
- N-Acetyl-D-glucosamine + ATP → N-Acetyl-D-glucosamine 6-phosphate + ADP + H+ in the cytosol. N-acetylglucosamine kinase (EC 2.7.1.59), encoded by PPNIJLAK_01725 or PPNIJLAK_02170.
- 1,6-anhydrous-N-Acetylmuramate + ATP + H2O → N-acetylmuramate 6-phosphate + ADP + H+ in the cytosol. 1,6-anhydrous-N-Acetylmuramate kinase, encoded by PPNIJLAK_01312.
- N-Acetyl-D-glucosamine(anhydrous)N-Acetylmuramyl-tetrapeptide + H2O → N-Acetyl-D-glucosamine + 1,6-anhydrous-N-Acetylmuramyl-tetrapeptide in the cytosol. N-Acetyl-D-glucosamine(anhydrous)N-Acetylmuramyl-tetrapeptide beta -1,4-N-acetylglucosaminidase, encoded by PPNIJLAK_01915 or PPNIJLAK_02468.
- 1,6-anhydrous-N-Acetylmuramyl-tetrapeptide + H2O → L-alanine-D-glutamate-meso-2,6-diaminoheptanedioate-D-alanine + 1,6-anhydrous-N-Acetylmuramate in the cytosol. Anhydrous-N-Acetylmuramyl-tetrapeptide amidase, encoded by PPNIJLAK_01154.
- H2O + Two disacharide linked murein units, tetrapeptide corsslinked tetrapeptide (A2pm->D-ala) (middle of chain) → Two linked disacharide tetrapeptide murein units (uncrosslinked, middle of chain) in the periplasm. Murein D,D-endopeptidase (murein4px4p) (periplasm), encoded by PPNIJLAK_02036 or PPNIJLAK_02707 or PPNIJLAK_02788.
- Two linked disacharide tetrapeptide murein units (uncrosslinked, middle of chain) → 2 N-Acetyl-D-glucosamine(anhydrous)N-Acetylmuramyl-tetrapeptide in the periplasm. Murein lytic transglycosylase (murein4p4p) (periplasm), encoded by PPNIJLAK_03018.
- H2O + Two disacharide linked murein units, pentapeptide corsslinked tripeptide (A2pm->A2pm) (middle of chain) → Two linked disacharide pentapeptide and tripeptide murein units (uncrosslinked, middle of chain) in the periplasm. Murein L,D-endopeptidase (murein5px3p) (periplasm), encoded by PPNIJLAK_03704.
- Two linked disacharide tetrapeptide and tripeptide murein units (uncrosslinked, middle of chain) → N-Acetyl-D-glucosamine(anhydrous)N-Acetylmuramyl-tripeptide + N-Acetyl-D-glucosamine(anhydrous)N-Acetylmuramyl-tetrapeptide in the periplasm. Murein lytic transglycosylase (murein4p3p) (periplasm), encoded by PPNIJLAK_03018.
- N-Acetyl-D-glucosamine(anhydrous)N-Acetylmuramyl-tripeptide + H2O → L-alanine-D-glutamate-meso-2,6-diaminoheptanedioate + N-Acetyl-D-glucosamine(anhydrous)N-Acetylmuramic acid in the periplasm. N-Acetyl-D-glucosamine(anhydrous)N-Acetylmuramyl-tripeptide amidase (periplasm), encoded by PPNIJLAK_01154.
- L-alanine-D-glutamate-meso-2,6-diaminoheptanedioate [periplasm] + ATP [cytosol] + H2O [cytosol] → L-alanine-D-glutamate-meso-2,6-diaminoheptanedioate [cytosol] + ADP [cytosol] + H+ [cytosol] + Phosphate [cytosol]. Tripeptide (LalaDgluMdap) transport via ABC system (periplasm), encoded by PPNIJLAK_00217 or PPNIJLAK_01588 or (PPNIJLAK_00995 and PPNIJLAK_03167 and PPNIJLAK_03169) or (PPNIJLAK_00995 and PPNIJLAK_03167 and PPNIJLAK_03168 and PPNIJLAK_03169) or (PPNIJLAK_00995 and PPNIJLAK_01585 and PPNIJLAK_03167 and PPNIJLAK_03168 and PPNIJLAK_03169).
- N-Acetyl-D-glucosamine(anhydrous)N-Acetylmuramyl-tripeptide [periplasm] + H+ [periplasm] → N-Acetyl-D-glucosamine(anhydrous)N-Acetylmuramyl-tripeptide [cytosol] + H+ [cytosol]. GlcNAc-anhMurNAc tripeptide transport in via proton symport (periplasm), no gene assigned.
- N-Acetyl-D-glucosamine(anhydrous)N-Acetylmuramyl-tripeptide + H2O → L-alanine-D-glutamate-meso-2,6-diaminoheptanedioate + N-Acetyl-D-glucosamine(anhydrous)N-Acetylmuramic acid in the cytosol. N-Acetyl-D-glucosamine(anhydrous)N-Acetylmuramyl-tripeptide amidase, encoded by PPNIJLAK_01154.
- N-Acetyl-D-glucosamine(anhydrous)N-Acetylmuramyl-tripeptide + H2O → N-Acetyl-D-glucosamine + 1,6-anhydrous-N-Acetylmuramyl-tripeptide in the cytosol. N-Acetyl-D-glucosamine(anhydrous)N-Acetylmuramyl-tripeptide beta -1,4-N-acetylglucosaminidase, encoded by PPNIJLAK_01915 or PPNIJLAK_02468.
- 1,6-anhydrous-N-Acetylmuramyl-tripeptide + H2O → L-alanine-D-glutamate-meso-2,6-diaminoheptanedioate + 1,6-anhydrous-N-Acetylmuramate in the cytosol. Anhydrous-N-Acetylmuramyl-tripeptide amidase, encoded by PPNIJLAK_01154.
- Two linked disacharide tripeptide murein units (uncrosslinked, middle of chain) → 2 N-Acetyl-D-glucosamine(anhydrous)N-Acetylmuramyl-tripeptide in the periplasm. Murein lytic transglycosylase (murein3p3p) (periplasm), encoded by PPNIJLAK_03018.

Genes: PPNIJLAK_00217, PPNIJLAK_01588, PPNIJLAK_00995, PPNIJLAK_03167, PPNIJLAK_03169, PPNIJLAK_03168, PPNIJLAK_01585, PPNIJLAK_01725, PPNIJLAK_02170, PPNIJLAK_01154, PPNIJLAK_01915, PPNIJLAK_02468, PPNIJLAK_02707, PPNIJLAK_01312, PPNIJLAK_01019, PPNIJLAK_02036, PPNIJLAK_02788, PPNIJLAK_03704, PPNIJLAK_03018

Subsystem: Murein Recycling